AGORA2 Enterococcus faecium HF50104: NAD metabolism
Organism: Enterococcus faecium HF50104
10 reactions and 8 genes.

reaction | equation | compartment | EC | gene rule | PMID
NAD Kinase | ATP + Nicotinamide adenine dinucleotide → ADP + proton + Nicotinamide adenine dinucleotide phosphate | cytosol | 2.7.1.23 | SQW_RS10265 | -
NAD kinase (dTTP) | dTTP + Nicotinamide adenine dinucleotide → dTDP + proton + Nicotinamide adenine dinucleotide phosphate | cytosol | 2.7.1.23 | SQW_RS10265 | -
NADH peroxidase | Hydrogen peroxide + proton + Nicotinamide adenine dinucleotide - reduced → 2 Water + Nicotinamide adenine dinucleotide | cytosol | - | SQW_RS05230 | -
Purine-Nucleoside Phosphorylase | hydrogenphosphate + N-Ribosylnicotinamide ⇌ proton + Nicotinamide + alpha-D-Ribose 1-phosphate | cytosol | 2.4.2.-, 2.4.2.1 | SQW_RS03825 or SQW_RS03830 | -
nicotinamidase | Water + Nicotinamide → Nicotinate + Ammonium | cytosol | 3.5.1.19 | SQW_RS08250 | -
NAPRTase | proton + Nicotinate + 5-Phospho-alpha-D-ribose 1-diphosphate → Nicotinate D-ribonucleotide + Diphosphate | cytosol | 2.4.2.11 | SQW_RS10655 | -
Nicotinate-Nucleotide Adenylyltransferase | ATP + proton + Nicotinate D-ribonucleotide → Deamino-NAD+ + Diphosphate | cytosol | 2.7.7.1, 2.7.7.18 | 1157480.3.1231_4.peg | -
NAD synthase (nh3) | ATP + Deamino-NAD+ + Ammonium → AMP + proton + Nicotinamide adenine dinucleotide + Diphosphate | cytosol | 6.3.1.5, 6.3.5.1 | 1157480.3.785.peg | -
Nicotinate-nucleotide dimethylbenzimidazole phosphoribosyltransferase | 5,6-Dimethylbenzimidazole + Nicotinate D-ribonucleotide → N1-(5-Phospho-alpha-D-ribosyl)-5,6-dimethylbenzimidazole + proton + Nicotinate | cytosol | 2.4.2.21 | - | -
nucleotide phosphatase | proton + Nicotinate + alpha-D-Ribose 1-phosphate ⇌ Nicotinate D-ribonucleoside + hydrogenphosphate | cytosol | 2.4.2.1 | SQW_RS03830 or SQW_RS03825 | -

Genes: SQW_RS10265, 1157480.3.785.peg, SQW_RS10655, SQW_RS08250, 1157480.3.1231_4.peg, SQW_RS03830, SQW_RS03825, SQW_RS05230